Carotenoid biosynthesis in Fusobacterium nucleatum
Subsystem of 851.301 (emmamglass/Bacterial_Pathogens_GENRE_Database), a genome-scale metabolic model of Fusobacterium nucleatum. It holds 3 reactions and 3 genes.
The model file names no subsystems; reactions are grouped by the subsystem or pathway that their identifiers have in BiGG, VMH, KEGG or MetaCyc, so a group may be only a fragment of its pathway.
Identifiers like psyh:D0S48_20360 are KEGG genes, often of other species, which seem to stand in for this genome's matching genes.

1. 4,4'-diaponeurosporenoate glucosyltransferase (rxn07470_c), EC 2.4.1.-
   4,4'-Diaponeurosporenic acid -> Glycosyl-4,4'-diaponeurosporenoate  (cytosol)
   Genes: psyh:D0S48_20360

2. Zeaxanthin Glucosyltransferase (rxn37127_c), EC 2.4.1.276
   Zeaxanthin + 2 UDP-glucose <-> Zeaxanthin diglucoside + 2 UDP  (cytosol)
   Genes: jda:BW727_101970

3. Lycopene Beta-Cyclase (rxn26505_c), EC 5.5.1.19
   Lycopene -> gamma-Carotene  (cytosol)
   Genes: ava:Ava_4521

Genes: psyh:D0S48_20360, jda:BW727_101970, ava:Ava_4521